# De Novo Triacylglycerol Biosynthesis TG(22:1(13Z)/22:5(4Z,7Z,10Z,13Z,16Z)/18:3(9Z,12Z,15Z)) (SMP0172489)

Organism: Rattus norvegicus
Category: Metabolite Pathway / Metabolic
Propagated by homology from SMP0023687

## Description
A triglyceride (TG, triacylglycerol, TAG, or triacylglyceride) is an ester derived from glycerol and three fatty acids. Triglycerides are the main constituents of body fat in humans and other animals, as well as vegetable fat. They are also present in the blood to enable the bidirectional transference of adipose fat and blood glucose from the liver, and are a major component of human skin oils. (Wikipedia) De novo biosynthesis of triglycerides is also known as the phosphatidic acid pathway, and it is mainly associated with the liver and adipose tissue. All membrane-localized enzymes are coloured dark green in the image. First, dihydroxyacetone phosphate (or glycerone phosphate) from glycolysis is used by the cytosolic enzyme glycerol-3-phosphate dehydrogenase [NAD(+)] to synthesize sn-glycerol 3-phosphate. Second, the mitochondrial outer membrane enzyme glycerol-3-phosphate acyltransferase esterifies an acyl-group to the sn-1 position of sn-glycerol 3-phosphate to form 1-acyl-sn-glycerol 3-phosphate (lysophosphatidic acid or LPA). The next three steps are localized to the endoplasmic reticulum membrane. The enzyme 1-acyl-sn-glycerol-3-phosphate acyltransferase converts LPA into phosphatidic acid (1,2-diacyl-sn-glycerol 3-phosphate) by esterifying an acyl-group to the sn-2 position of the glycerol backbone. Next, magnesium-dependent phosphatidate phosphatase catalyzes the conversion of phosphatidic acid into diacylglycerol. Last, the enzyme diacylglycerol O-acyltransferase synthesizes triacylglycerol from diacylglycerol and a fatty acyl-CoA.

## Reactions among these elements
1. Dihydroxyacetone phosphate + NADH => Glycerol 3-phosphate + NAD; catalysed by Glycerol-3-phosphate dehydrogenase [NAD(+)], cytoplasmic
2. Erucoyl-CoA + Glycerol 3-phosphate => Coenzyme A + LysoPA(22:1(13Z)/0:0); catalysed by Glycerol-3-phosphate acyltransferase (Gpat2)
3. LysoPA(22:1(13Z)/0:0) + Osbondoyl-CoA => Coenzyme A + PA(22:1(13Z)/22:5(4Z,7Z,10Z,13Z,16Z)); catalysed by 1-Acyl-sn-glycerol-3-phosphate acyltransferase
4. PA(22:1(13Z)/22:5(4Z,7Z,10Z,13Z,16Z)) + Water => DG(22:1(13Z)/22:5(4Z,7Z,10Z,13Z,16Z)/0:0) + Phosphate; catalysed by Phosphatidate phosphatase
5. DG(22:1(13Z)/22:5(4Z,7Z,10Z,13Z,16Z)/0:0) + α-Linolenoyl-CoA => TG(22:1(13Z)/22:5(4Z,7Z,10Z,13Z,16Z)/18:3(9Z,12Z,15Z)) + Coenzyme A; catalysed by Diacylglycerol O-acyltransferase

## Proteins
Glycerol-3-phosphate dehydrogenase [NAD(+)], cytoplasmic (Gpd1, Q5I0F4)

## Metabolites
Coenzyme A; DG(22:1(13Z)/22:5(4Z,7Z,10Z,13Z,16Z)/0:0); Dihydroxyacetone phosphate; Erucoyl-CoA; Glycerol 3-phosphate; Hydrogen Ion; LysoPA(22:1(13Z)/0:0); NAD; NADH; Osbondoyl-CoA; PA(22:1(13Z)/22:5(4Z,7Z,10Z,13Z,16Z)); Phosphate; TG(22:1(13Z)/22:5(4Z,7Z,10Z,13Z,16Z)/18:3(9Z,12Z,15Z)); Water; α-Linolenoyl-CoA

## References
PMID 15057822, PMID 22673903